One subsystem of AGORA2 Streptococcus agalactiae BSU248, a genome-scale metabolic model of Streptococcus agalactiae BSU248, version 2.01: 28 reactions and 27 genes.

1. 4-amino-4-deoxychorismate synthase, EC 2.6.1.85
   chorismate + L-glutamine → 4-amino-4-deoxychorismate + L-glutamate  (cytosol)
   Genes: 1105279.3.156_22.peg or 1105279.3.569_21.peg

2. 4-aminobenzoate synthase, EC 4.1.3.38
   4-amino-4-deoxychorismate → 4-Aminobenzoate + H+ + Pyruvate  (cytosol)
   Genes: 1105279.3.156_22.peg

3. dihydropteroate synthase, EC 2.5.1.15
   2-Amino-4-hydroxy-6-hydroxymethyl-7,8-dihydropteridine + 4-Aminobenzoate → Dihydropteroate + H2O  (cytosol)
   Genes: (folP or SAG0095_RS111685) or aroA

4. dihydrofolate synthase, EC 6.3.2.12
   ATP + Dihydropteroate + L-glutamate → ADP + 7,8-Dihydrofolate + H+ + phosphate  (cytosol)
   Genes: 1105279.3.1962_11_19.peg

5. dihydrofolate reductase, EC 1.5.1.3
   7,8-Dihydrofolate + NADP+ ⇌ Folate + NADPH  (cytosol)
   Genes: SAG0095_RS120130 or WP_000358401.1 or QOR44_RS06445

6. Dihydrofolate Reductase, EC 1.5.1.3
   7,8-Dihydrofolate + H+ + NADPH ⇌ NADP+ + 5,6,7,8-Tetrahydrofolate  (cytosol)
   Genes: 1105279.3.226_12.peg

7. 5-Formyltetrahydrofolate:L-glutamate N-formiminotransferase
   5-formyltetrahydrofolate(2-) + L-glutamate ⇌ H+ + N-Formyl-L-glutamate + 5,6,7,8-Tetrahydrofolate  (cytosol)
   Genes: fmt or SAG0095_RS113435

8. TetrahydrofolateL-glutamate gamma-ligase (ADP-forming), EC 6.3.2.17
   ATP + L-glutamate + 5,6,7,8-Tetrahydrofolate → ADP + H+ + phosphate + Tetrahydrofolyl-[Glu](2)  (cytosol)
   Genes: 1105279.3.1962_11_19.peg

9. Formate-Tetrahydrofolate Ligase, EC 6.3.2.17
   ATP + Formate + 5,6,7,8-Tetrahydrofolate → 10-Formyltetrahydrofolate + ADP + phosphate  (cytosol)
   Genes: WP_000845309.1 or SAG0095_RS111405

10. Folylpolyglutamate Synthetase (10Fthf), EC 6.3.2.17
   10-Formyltetrahydrofolate + ATP + 4 L-glutamate → 10-formyltetrahydrofolate-[Glu](5) + ADP + 3 H2O + H+ + phosphate  (cytosol)
   Genes: SAG0095_RS111695 and (SAG0095_RS111695 or WP_000222113.1)

11. Methenyltetrahydrofolate Cyclohydrolase, EC 3.5.4.9
   H2O + 5,10-Methenyltetrahydrofolate ⇌ 10-Formyltetrahydrofolate + H+  (cytosol)
   Genes: (SAG0095_RS111405 or WP_000845309.1) or (SAG0095_RS118320 and SAG0095_RS118320)

12. Glutamate formiminotransferase (EC 2.1.2.5) @ Glutamate formyltransferase
   5-Formiminotetrahydrofolate + L-glutamate ⇌ N-Formimidoyl-L-glutamate + H+ + 5,6,7,8-Tetrahydrofolate  (cytosol)
   Genes: fmt or SAG0095_RS113435

13. Glycine Cleavage System, EC 2.1.2.10
   Glycine + NAD+ + 5,6,7,8-Tetrahydrofolate → CO2 + 5,10-Methylenetetrahydrofolate + NADH + Ammonium  (cytosol)
   Genes: WP_000685111.1 or SAG0095_RS120865

14. methylenetetrahydrofolate reductase NADPH2, EC 1.5.1.20
   5-Methyltetrahydrofolate + NADP+ ⇌ 2 H+ + 5,10-Methylenetetrahydrofolate + NADPH  (cytosol)
   Genes: SAG0095_RS117030

15. Methylenetetrahydrofolate Dehydrogenase (NADP), EC 1.5.1.5
   5,10-Methylenetetrahydrofolate + NADP+ ⇌ 5,10-Methenyltetrahydrofolate + NADPH  (cytosol)
   Genes: SAG0095_RS118320 and SAG0095_RS118320

16. aminomethyltransferase
   5-formyltetrahydrofolate(2-) + H+ ⇌ H2O + 5,10-Methenyltetrahydrofolate  (cytosol)
   Genes: SAG0095_RS120865 or WP_000685111.1

17. rxn03005
   N2-Formyl-N1-(5-phospho-D-ribosyl)glycinamide + 2 H+ + 5,6,7,8-Tetrahydrofolate ⇌ N1-(5-Phospho-D-ribosyl)glycinamide + H2O + 5,10-Methenyltetrahydrofolate  (cytosol)
   Genes: WP_000685111.1 or SAG0095_RS120865

18. dihydropteroate synthase, EC 2.5.1.15
   2-Amino-4-hydroxy-6-hydroxymethyl-7,8-dihydropteridine diphosphate + 4-Aminobenzoate → Dihydropteroate + Diphosphate  (cytosol)
   Genes: 1105279.3.1964.peg

19. Meso-diaminopimelate D-dehydrogenase, EC 1.4.1.16
   meso-2,6-Diaminoheptanedioate + H2O + NADP+ ⇌ H+ + L-2-Amino-6-oxopimelate + NADPH + Ammonium  (cytosol)
   Genes: WP_000200435.1

20. Dihydroneopterin triphosphate pyrophosphatase, EC 3.6.1.-
   7,8-dihydroneopterin 3-triphosphate(4-) + H2O → Dihydroneopterin monophosphate + H+ + Diphosphate  (cytosol)

21. Dihydroneopterin monophosphate dephosphorylase, EC 3.6.1.-
   Dihydroneopterin monophosphate + H2O → Dihydroneopterin + phosphate  (cytosol)

22. dihydroneopterin aldolase, EC 4.1.2.25
   Dihydroneopterin → 2-Amino-4-hydroxy-6-hydroxymethyl-7,8-dihydropteridine + glycolaldehyde  (cytosol)
   Genes: 1105279.3.1965_7.peg

23. 2-amino-4-hydroxy-6-hydroxymethyldihydropteridine diphosphokinase, EC 2.7.6.3
   2-Amino-4-hydroxy-6-hydroxymethyl-7,8-dihydropteridine + ATP → 2-Amino-4-hydroxy-6-hydroxymethyl-7,8-dihydropteridine diphosphate + AMP + H+  (cytosol)
   Genes: 1105279.3.1966.peg

24. 5-Formethyltetrahydrofolate Cyclo-Ligase, EC 6.3.3.2
   5-formyltetrahydrofolate(2-) + ATP → ADP + 5,10-Methenyltetrahydrofolate + phosphate  (cytosol)
   Genes: WP_000412413.1 or SAG0095_RS113845

25. GTP 7, 8-8, 9-Dihydrolase, EC 3.5.4.16
   GTP + H2O → Formamidopyrimidine nucleoside triphosphate  (cytosol)
   Genes: SAG0095_RS111690

26. Formamidopyrimidine Nucleoside Triphosphate 7, 8-8, 9-Dihydrolase, EC 3.5.4.16
   Formamidopyrimidine nucleoside triphosphate + H2O → 2,5-Diaminopyrimidine nucleoside triphosphate + Formate + H+  (cytosol)
   Genes: SAG0095_RS111690

27. GTP 7, 8-8, 9-Dihydrolase, EC 3.5.4.16
   2,5-Diaminopyrimidine nucleoside triphosphate → 2,5-Diamino-6-(5-triphosphoryl-3,4-trihydroxy-2-oxopentyl)- amino-4-oxopyrimidine  (cytosol)
   Genes: SAG0095_RS111690

28. 2-Amino-4-Hydroxy-6- (Erythro-1, 2, 3-Trihydroxypropyl) Dihydropteridine Triphosphate 7, 8-8, 9-Dihydrolase, EC 3.5.4.16
   7,8-dihydroneopterin 3-triphosphate(4-) + H2O → 2,5-Diamino-6-(5-triphosphoryl-3,4-trihydroxy-2-oxopentyl)- amino-4-oxopyrimidine  (cytosol)
   Genes: SAG0095_RS111690

Genes: fmt, SAG0095_RS113435, 1105279.3.156_22.peg, 1105279.3.569_21.peg, WP_000200435.1, SAG0095_RS120130, WP_000358401.1, QOR44_RS06445, 1105279.3.226_12.peg, 1105279.3.1962_11_19.peg, 1105279.3.1965_7.peg, folP, SAG0095_RS111685, aroA, 1105279.3.1964.peg, SAG0095_RS120865, WP_000685111.1, SAG0095_RS111695, WP_000222113.1, WP_000412413.1, SAG0095_RS113845, WP_000845309.1, SAG0095_RS111405, 1105279.3.1966.peg, SAG0095_RS117030, SAG0095_RS118320, SAG0095_RS111690

Subsystem: Folate metabolism